Transport, extracellular in Lactobacillus rhamnosus LMS2 1 (part 3 of 3)
Subsystem of AGORA2 Lactobacillus rhamnosus LMS2 1, a genome-scale metabolic model of Lactobacillus rhamnosus LMS2 1, version 2.01. It holds 495 reactions and 189 genes.
Reactions are grouped by the subsystem they have in other AGORA2 strains.

- D-Mannitol [extracellular] + Phosphoenolpyruvate [cytoplasm] -> D-Mannitol 1-phosphate [cytoplasm] + Pyruvate [cytoplasm]. mannitol transport via PEP:Pyr PTS, encoded by 525361.3.peg.1700 and 525361.3.peg.1702 and 525361.3.peg.1982 and 525361.3.peg.760.
- ATP [cytoplasm] + H2O [cytoplasm] + Mn2+ [extracellular] -> ADP [cytoplasm] + H+ [cytoplasm] + Mn2+ [cytoplasm] + phosphate [cytoplasm]. manganese transport via ABC system (EC 3.6.3.35), encoded by 525361.3.peg.2591 and 525361.3.peg.2592 and 525361.3.peg.2593.
- H+ [extracellular] + Mn2+ [extracellular] -> H+ [cytoplasm] + Mn2+ [cytoplasm]. manganese transport in via proton symport, encoded by 525361.3.peg.2471 or 525361.3.peg.2601 or 525361.3.peg.2885.
- ATP [cytoplasm] + H2O [cytoplasm] + 3-(n-Morpholino)Propanesulfonic Acid [extracellular] -> ADP [cytoplasm] + H+ [cytoplasm] + 3-(n-Morpholino)Propanesulfonic Acid [cytoplasm] + phosphate [cytoplasm]. MOPS transport via ABC system, encoded by 525361.3.peg.2574 and 525361.3.peg.2575.
- H+ [extracellular] + Morphine 3-Glucuronide [extracellular] -> H+ [cytoplasm] + Morphine 3-Glucuronide [cytoplasm]. Glucuronate transport in via proton symport Morphine 3-Glucuronide, no gene assigned.
- H+ [extracellular] + Morphine 6-Glucuronide [extracellular] -> H+ [cytoplasm] + Morphine 6-Glucuronide [cytoplasm]. Glucuronate transport in via proton symport Morphine 6-Glucuronide, no gene assigned.
- Morphine [cytoplasm] -> Morphine [extracellular]. beta-glucuronidase reaction product export Morphine, no gene assigned.
- ATP [cytoplasm] + H2O [cytoplasm] + methanesulfonate [extracellular] -> ADP [cytoplasm] + H+ [cytoplasm] + methanesulfonate [cytoplasm] + phosphate [cytoplasm]. methanesulfonate transport via ABC system (periplasm), encoded by 525361.3.peg.2574 and 525361.3.peg.2575.
- 5-Methyltetrahydrofolate [cytoplasm] -> 5-Methyltetrahydrofolate [extracellular]. Transport of Thf, Extracellular, no gene assigned.
- H+ [extracellular] + Metronidazole Beta-D-Glucuronide [extracellular] -> H+ [cytoplasm] + Metronidazole Beta-D-Glucuronide [cytoplasm]. Glucuronate transport in via proton symport Metronidazole Beta-D-Glucuronide, no gene assigned.
- Metronidazole [cytoplasm] -> Metronidazole [extracellular]. beta-glucuronidase reaction product export Metronidazole, no gene assigned.
- H+ [cytoplasm] + Nicotinate [cytoplasm] <-> H+ [extracellular] + Nicotinate [extracellular]. Nicotinic acid transport by proton symport reversible, no gene assigned.
- H+ [extracellular] + Sodium [cytoplasm] <-> H+ [cytoplasm] + Sodium [extracellular]. Sodium Proton Antiporter (H:Na Is 1:1), encoded by 525361.3.peg.2142 or 525361.3.peg.2142 or 525361.3.peg.927 or 525361.3.peg.927.
- Ammonium [extracellular] <-> Ammonium [cytoplasm]. Transport of Ammonium ion (EC 3.2.1.18), no gene assigned.
- H2O [cytoplasm] + NMN [extracellular] -> H+ [cytoplasm] + Nicotinamide [cytoplasm] + alpha-D-Ribose 5-phosphate [cytoplasm]. NMN transport via NMN glycohydrolase (EC 3.2.2.14), no gene assigned.
- H+ [extracellular] + Nisoldipine (M5) Glucuronide [extracellular] -> H+ [cytoplasm] + Nisoldipine (M5) Glucuronide [cytoplasm]. Glucuronate transport in via proton symport Nisoldipine (M5) Glucuronide, no gene assigned.
- Nisoldipine (M5) [cytoplasm] -> Nisoldipine (M5) [extracellular]. beta-glucuronidase reaction product export Nisoldipine (M5), no gene assigned.
- H+ [extracellular] + Norverapamil Glucuronide [extracellular] -> H+ [cytoplasm] + Norverapamil Glucuronide [cytoplasm]. Glucuronate transport in via proton symport Norverapamil Glucuronide, no gene assigned.
- Norverapamil [cytoplasm] -> Norverapamil [extracellular]. beta-glucuronidase reaction product export Norverapamil, no gene assigned.
- N-Hydroxylated Phenacetin Glucuronide [extracellular] + H+ [extracellular] -> N-Hydroxylated Phenacetin Glucuronide [cytoplasm] + H+ [cytoplasm]. Glucuronate transport in via proton symport N-Hydroxylated Phenacetin Glucuronide, no gene assigned.
- N-Hydroxylated Phenacetin [cytoplasm] -> N-Hydroxylated Phenacetin [extracellular]. beta-glucuronidase reaction product export N-Hydroxylated Phenacetin, no gene assigned.
- O2 [extracellular] <-> O2 [cytoplasm]. O2 Transport (Diffusion), no gene assigned.
- H+ [extracellular] + O-Desmethylepigalantamine Glucuronide [extracellular] -> H+ [cytoplasm] + O-Desmethylepigalantamine Glucuronide [cytoplasm]. Glucuronate transport in via proton symport O-Desmethylepigalantamine Glucuronide, no gene assigned.
- O-Desmethylepigalantamine [cytoplasm] -> O-Desmethylepigalantamine [extracellular]. beta-glucuronidase reaction product export O-Desmethylepigalantamine, no gene assigned.
- H+ [extracellular] + O-Desmethylgalantamine Glucuronide [extracellular] -> H+ [cytoplasm] + O-Desmethylgalantamine Glucuronide [cytoplasm]. Glucuronate transport in via proton symport O-Desmethylgalantamine Glucuronide, no gene assigned.
- O-Desmethylgalantamine [cytoplasm] -> O-Desmethylgalantamine [extracellular]. beta-glucuronidase reaction product export O-Desmethylgalantamine, no gene assigned.
- H+ [extracellular] + Etravarine Monohydroxylated Glucuronide (M7) [extracellular] -> H+ [cytoplasm] + Etravarine Monohydroxylated Glucuronide (M7) [cytoplasm]. Glucuronate transport in via proton symport Etravarine Monohydroxylated Glucuronide (M7), no gene assigned.
- Etravarine Monohydroxylated (M1, M2, M3) [cytoplasm] -> Etravarine Monohydroxylated (M1, M2, M3) [extracellular]. beta-glucuronidase reaction product export Etravarine Monohydroxylated (M1  M2  M3), no gene assigned.
- H+ [extracellular] + Phenobarbital O-Glucuronide [extracellular] -> H+ [cytoplasm] + Phenobarbital O-Glucuronide [cytoplasm]. Glucuronate transport in via proton symport Phenobarbital O-Glucuronide, no gene assigned.
- P-Hydroxyphenobarbital [cytoplasm] -> P-Hydroxyphenobarbital [extracellular]. beta-glucuronidase reaction product export P-Hydroxyphenobarbital, no gene assigned.
- ATP [cytoplasm] + H2O [cytoplasm] + Lead [cytoplasm] -> ADP [cytoplasm] + H+ [cytoplasm] + Lead [extracellular] + phosphate [cytoplasm]. Lead (Pb+2) ABC transporter, encoded by 525361.3.peg.1054 or 525361.3.peg.1533 or 525361.3.peg.1593 or 525361.3.peg.746.
- H+ [extracellular] + L-phenylalanine [extracellular] <-> H+ [cytoplasm] + L-phenylalanine [cytoplasm]. L-phenylalanine reversible transport via proton symport, no gene assigned.
- H+ [extracellular] + 3-(3-Hydroxyphenyl)Propionate Glucuronide [extracellular] -> H+ [cytoplasm] + 3-(3-Hydroxyphenyl)Propionate Glucuronide [cytoplasm]. Glucuronate transport in via proton symport 3-(3-Hydroxyphenyl)Propionate Glucuronide, no gene assigned.
- p-hydroxyphenylpropionic acid [cytoplasm] -> p-hydroxyphenylpropionic acid [extracellular]. beta-glucuronidase reaction product export 3-(3-hydroxyphenyl)propionate, no gene assigned.
- H+ [extracellular] + Phenacetin Glucuronide [extracellular] -> H+ [cytoplasm] + Phenacetin Glucuronide [cytoplasm]. Glucuronate transport in via proton symport Phenacetin Glucuronide, no gene assigned.
- ATP [cytoplasm] + H2O [cytoplasm] + phosphate [extracellular] -> ADP [cytoplasm] + H+ [cytoplasm] + 2 phosphate [cytoplasm]. phosphate transport via ABC system (EC 3.6.3.27), encoded by 525361.3.peg.238 or (525361.3.peg.862 and 525361.3.peg.863 and 525361.3.peg.864 and 525361.3.peg.865 and 525361.3.peg.866).
- ATP [cytoplasm] + H2O [cytoplasm] + (R)-Pantothenate [extracellular] -> ADP [cytoplasm] + H+ [cytoplasm] + phosphate [cytoplasm] + (R)-Pantothenate [cytoplasm]. Pantothenate transport via ECF transporter, encoded by 525361.3.786.peg.
- H+ [extracellular] + Probenecid Acyl Beta-D-Glucuronide [extracellular] -> H+ [cytoplasm] + Probenecid Acyl Beta-D-Glucuronide [cytoplasm]. Glucuronate transport in via proton symport Probenecid Acyl Beta-D-Glucuronide, no gene assigned.
- Probenecid [cytoplasm] -> Probenecid [extracellular]. beta-glucuronidase reaction product export Probenecid, no gene assigned.
- H+ [extracellular] + Prontosil Glucuronide [extracellular] -> H+ [cytoplasm] + Prontosil Glucuronide [cytoplasm]. Glucuronate transport in via proton symport Prontosil Glucuronide, no gene assigned.
- Prontosil [cytoplasm] -> Prontosil [extracellular]. beta-glucuronidase reaction product export Prontosil, no gene assigned.
- H+ [extracellular] + Propranolol Glucuronide [extracellular] -> H+ [cytoplasm] + Propranolol Glucuronide [cytoplasm]. Glucuronate transport in via proton symport Propranolol Glucuronide, no gene assigned.
- Propranolol [cytoplasm] -> Propranolol [extracellular]. beta-glucuronidase reaction product export Propranolol, no gene assigned.
- ATP [cytoplasm] + H2O [cytoplasm] + L-proline [extracellular] -> ADP [cytoplasm] + H+ [cytoplasm] + phosphate [cytoplasm] + L-proline [cytoplasm]. L-proline transport via ABC system, encoded by 525361.3.peg.1231 and 525361.3.peg.1232.
- H+ [extracellular] + Paroxetine Mii Glucuronide [extracellular] -> H+ [cytoplasm] + Paroxetine Mii Glucuronide [cytoplasm]. Glucuronate transport in via proton symport Paroxetine Mii Glucuronide, no gene assigned.
- Paroxetine Mii [cytoplasm] -> Paroxetine Mii [extracellular]. beta-glucuronidase reaction product export Paroxetine Mii, no gene assigned.
- H+ [extracellular] + Paroxetine Mi Glucuronide [extracellular] -> H+ [cytoplasm] + Paroxetine Mi Glucuronide [cytoplasm]. Glucuronate transport in via proton symport Paroxetine Mi Glucuronide, no gene assigned.
- Paroxetine Mi [cytoplasm] -> Paroxetine Mi [extracellular]. beta-glucuronidase reaction product export Paroxetine Mi, no gene assigned.
- ATP [cytoplasm] + H2O [cytoplasm] + Putrescine [extracellular] -> ADP [cytoplasm] + H+ [cytoplasm] + phosphate [cytoplasm] + Putrescine [cytoplasm]. Putrescine-ABC transport (EC 3.6.3.31), encoded by 525361.3.peg.929 and 525361.3.peg.930 and 525361.3.peg.931 and 525361.3.peg.932.
- H+ [extracellular] + pitavastatin-glucuronide [extracellular] -> H+ [cytoplasm] + pitavastatin-glucuronide [cytoplasm]. Glucuronate transport in via proton symport pitavastatin-glucuronide, no gene assigned.
- pitavastatin [cytoplasm] -> pitavastatin [extracellular]. beta-glucuronidase reaction product export pitavastatin, no gene assigned.
- H+ [extracellular] + pravastatin glucuronide [extracellular] -> H+ [cytoplasm] + pravastatin glucuronide [cytoplasm]. Glucuronate transport in via proton symport pravastatin glucuronide, no gene assigned.
- pravastatin [cytoplasm] -> pravastatin [extracellular]. beta-glucuronidase reaction product export pravastatin, no gene assigned.
- ATP [cytoplasm] + H2O [cytoplasm] + Pyridoxine [extracellular] -> ADP [cytoplasm] + H+ [cytoplasm] + phosphate [cytoplasm] + Pyridoxine [cytoplasm]. Pyridoxine transport via ECF transporter, encoded by 525361.3.2118_17.peg.
- Pyridoxal [extracellular] <-> Pyridoxal [cytoplasm]. Transport of Pyridoxal, no gene assigned.
- H+ [extracellular] + Lactam N-Glucuronide Of R406 [extracellular] -> H+ [cytoplasm] + Lactam N-Glucuronide Of R406 [cytoplasm]. Glucuronate transport in via proton symport Lactam N-Glucuronide Of R406, no gene assigned.
- R406 [cytoplasm] -> R406 [extracellular]. beta-glucuronidase reaction product export R406, no gene assigned.
- H+ [extracellular] + Glucuronide R529 [extracellular] -> H+ [cytoplasm] + Glucuronide R529 [cytoplasm]. Glucuronate transport in via proton symport Glucuronide R529, no gene assigned.
- R529 [cytoplasm] -> R529 [extracellular]. beta-glucuronidase reaction product export R529, no gene assigned.
- Regorafenib [cytoplasm] -> Regorafenib [extracellular]. beta-glucuronidase reaction product export regorafenib, no gene assigned.
- H+ [extracellular] + Repaglinide Acyl-Beta-D-Glucuronide [extracellular] -> H+ [cytoplasm] + Repaglinide Acyl-Beta-D-Glucuronide [cytoplasm]. Glucuronate transport in via proton symport Repaglinide Acyl-Beta-D-Glucuronide, no gene assigned.
- Repaglinide [cytoplasm] -> Repaglinide [extracellular]. beta-glucuronidase reaction product export Repaglinide, no gene assigned.
- H+ [extracellular] + Riboflavin [extracellular] <-> H+ [cytoplasm] + Riboflavin [cytoplasm]. riboflavin transport in via proton symport reversible, encoded by 525361.3.peg.323.
- ATP [cytoplasm] + H2O [cytoplasm] + Riboflavin [extracellular] -> ADP [cytoplasm] + H+ [cytoplasm] + phosphate [cytoplasm] + Riboflavin [cytoplasm]. Riboflavin Transport (ATP Dependent), encoded by 525361.3.323.peg.
- H+ [extracellular] + SKF 104557 Carbamyl Glucuronide [extracellular] -> H+ [cytoplasm] + SKF 104557 Carbamyl Glucuronide [cytoplasm]. Glucuronate transport in via proton symport SKF 104557 Carbamyl Glucuronide, no gene assigned.
- SKF 104557 (N-Despropyl Ropinirole) [cytoplasm] -> SKF 104557 (N-Despropyl Ropinirole) [extracellular]. beta-glucuronidase reaction product export SKF 104557  (N-Despropyl Ropinirole), no gene assigned.
- H+ [extracellular] + SKF 96990 Glucuronide [extracellular] -> H+ [cytoplasm] + SKF 96990 Glucuronide [cytoplasm]. Glucuronate transport in via proton symport SKF 96990 Glucuronide, no gene assigned.
- SKF 96990 [cytoplasm] -> SKF 96990 [extracellular]. beta-glucuronidase reaction product export SKF 96990, no gene assigned.
- H+ [extracellular] + SKF 89124 Glucuronide [extracellular] -> H+ [cytoplasm] + SKF 89124 Glucuronide [cytoplasm]. Glucuronate transport in via proton symport SKF 89124 Glucuronide, no gene assigned.
- Hydroxy Ropinirole [cytoplasm] -> Hydroxy Ropinirole [extracellular]. beta-glucuronidase reaction product export Hydroxy Ropinirole, no gene assigned.
- H+ [extracellular] + rosuvastatin-glucuronide [extracellular] -> H+ [cytoplasm] + rosuvastatin-glucuronide [cytoplasm]. Glucuronate transport in via proton symport rosuvastatin-glucuronide, no gene assigned.
- rosuvastatin [cytoplasm] -> rosuvastatin [extracellular]. beta-glucuronidase reaction product export rosuvastatin, no gene assigned.
- Phosphoenolpyruvate [cytoplasm] + Salicin [extracellular] -> Pyruvate [cytoplasm] + Salicin 6-phosphate [cytoplasm]. salicin transport via PEP:Pyr PTS, encoded by (525361.3.peg.1995 and 525361.3.peg.760) or (525361.3.peg.1995 and 525361.3.peg.760) or (525361.3.peg.1995 and 525361.3.peg.760) or (525361.3.peg.2808 and 525361.3.peg.760) or (525361.3.peg.2808 and 525361.3.peg.760) or (525361.3.peg.2808 and 525361.3.peg.760) or (525361.3.peg.70 and 525361.3.peg.760) or (525361.3.peg.70 and 525361.3.peg.760) or (525361.3.peg.70 and 525361.3.peg.760).
- Phosphoenolpyruvate [cytoplasm] + D-glucitol [extracellular] -> Pyruvate [cytoplasm] + D-Sorbitol 6-phosphate [cytoplasm]. D sorbitol transport via PEPPyr PTS, encoded by 525361.3.peg.1130 and 525361.3.peg.1131 and 525361.3.peg.1132 and 525361.3.peg.760 and 525361.3.peg.833.
- Sb-611855 (Intermediate Of M3) [cytoplasm] -> Sb-611855 (Intermediate Of M3) [extracellular]. beta-glucuronidase reaction product export Sb-611855 (Intermediate Of M3), no gene assigned.
- Sb_Y (Intermediate Of M4) [cytoplasm] -> Sb_Y (Intermediate Of M4) [extracellular]. beta-glucuronidase reaction product export Sb_Y (Intermediate Of M4), no gene assigned.
- H+ [extracellular] + SCH 488128 [extracellular] -> H+ [cytoplasm] + SCH 488128 [cytoplasm]. Glucuronate transport in via proton symport SCH 488128, no gene assigned.
- H+ [extracellular] + SCH 57871 Glucuronide [extracellular] -> H+ [cytoplasm] + SCH 57871 Glucuronide [cytoplasm]. Glucuronate transport in via proton symport SCH 57871 Glucuronide, no gene assigned.
- SCH 57871 [cytoplasm] -> SCH 57871 [extracellular]. beta-glucuronidase reaction product export SCH 57871, no gene assigned.
- H+ [extracellular] + L-serine [extracellular] <-> H+ [cytoplasm] + L-serine [cytoplasm]. L-serine reversible transport via proton symport, encoded by 525361.3.peg.956.
- H+ [extracellular] + Nw 1689 Acyl Glucuronide [extracellular] -> H+ [cytoplasm] + Nw 1689 Acyl Glucuronide [cytoplasm]. Glucuronate transport in via proton symport Nw 1689 Acyl Glucuronide, no gene assigned.
- Nw 1689 (N-Dealkylated Safinamide) [cytoplasm] -> Nw 1689 (N-Dealkylated Safinamide) [extracellular]. beta-glucuronidase reaction product export Nw 1689 (N-Dealkylated Safinamide), no gene assigned.
- H+ [extracellular] + Sulfathiazole Glucuronide [extracellular] -> H+ [cytoplasm] + Sulfathiazole Glucuronide [cytoplasm]. Glucuronate transport in via proton symport Sulfathiazole Glucuronide, no gene assigned.
- Sulfathiazole [cytoplasm] -> Sulfathiazole [extracellular]. beta-glucuronidase reaction product export Sulfathiazole, no gene assigned.
- H+ [extracellular] + simvastatin-acyl-glucuronide [extracellular] -> H+ [cytoplasm] + simvastatin-acyl-glucuronide [cytoplasm]. Glucuronate transport in via proton symport simvastatin-acyl-glucuronide, no gene assigned.
- H+ [extracellular] + 2-Sulfamoylacetylphenol Glucuronide [extracellular] -> H+ [cytoplasm] + 2-Sulfamoylacetylphenol Glucuronide [cytoplasm]. Glucuronate transport in via proton symport 2-Sulfamoylacetylphenol Glucuronide, no gene assigned.
- 2-Sulfamoylacetylphenol [cytoplasm] -> 2-Sulfamoylacetylphenol [extracellular]. beta-glucuronidase reaction product export 2-Sulfamoylacetylphenol, no gene assigned.
- simvastatin dihydroxy acid form [cytoplasm] -> simvastatin dihydroxy acid form [extracellular]. beta-glucuronidase reaction product export simvastatin dihydroxy acid form, no gene assigned.
- H+ [extracellular] + SN38 glucuronide [extracellular] -> H+ [cytoplasm] + SN38 glucuronide [cytoplasm]. Glucuronate transport in via proton symport SN38 glucuronide, no gene assigned.
- SN-38 [cytoplasm] -> SN-38 [extracellular]. beta-glucuronidase reaction product export SN-38 (active metabolite of irinotecan), no gene assigned.
- H+ [extracellular] + sulfate [extracellular] <-> H+ [cytoplasm] + sulfate [cytoplasm]. sulfate transport in via proton symport, no gene assigned.
- ATP [cytoplasm] + H2O [cytoplasm] + Spermidine [extracellular] -> ADP [cytoplasm] + H+ [cytoplasm] + phosphate [cytoplasm] + Spermidine [cytoplasm]. spermidine transport via ABC system (EC 3.6.3.31), encoded by 525361.3.peg.929 and 525361.3.peg.930 and 525361.3.peg.931 and 525361.3.peg.932.
- H+ [extracellular] + Sulfinpyrazone Glucuronide [extracellular] -> H+ [cytoplasm] + Sulfinpyrazone Glucuronide [cytoplasm]. Glucuronate transport in via proton symport Sulfinpyrazone Glucuronide, no gene assigned.
- H+ [extracellular] + Sulfinpyrazone Sulfone Glucuronide [extracellular] -> H+ [cytoplasm] + Sulfinpyrazone Sulfone Glucuronide [cytoplasm]. Glucuronate transport in via proton symport Sulfinpyrazone Sulfone Glucuronide, no gene assigned.
- Sulfinpyrazone Sulfone [cytoplasm] -> Sulfinpyrazone Sulfone [extracellular]. beta-glucuronidase reaction product export Sulfinpyrazone Sulfone, no gene assigned.
- Sulfinpyrazone [cytoplasm] -> Sulfinpyrazone [extracellular]. beta-glucuronidase reaction product export Sulfinpyrazone, no gene assigned.
- H+ [extracellular] + Sitagliptin M3 (Ether Glucuronide Conjugate Of A Hydroxylated Derivative) [extracellular] -> H+ [cytoplasm] + Sitagliptin M3 (Ether Glucuronide Conjugate Of A Hydroxylated Derivative) [cytoplasm]. Glucuronate transport in via proton symport Sitagliptin M3 (Ether Glucuronide Conjugate Of A Hydroxylated Derivative), no gene assigned.
- H+ [extracellular] + Sitagliptin M4 (N-Carbomyl Glucuronide Conjugate) [extracellular] -> H+ [cytoplasm] + Sitagliptin M4 (N-Carbomyl Glucuronide Conjugate) [cytoplasm]. Glucuronate transport in via proton symport Sitagliptin M4 (N-Carbomyl Glucuronide Conjugate), no gene assigned.
- Sitagliptin [cytoplasm] -> Sitagliptin [extracellular]. beta-glucuronidase reaction product export Sitagliptin, no gene assigned.
- ATP [cytoplasm] + H2O [cytoplasm] + Stachyose [extracellular] -> ADP [cytoplasm] + H+ [cytoplasm] + phosphate [cytoplasm] + Stachyose [cytoplasm]. stachyose transport via ABC system (import), no gene assigned.
- H+ [extracellular] + Succinate [extracellular] <-> H+ [cytoplasm] + Succinate [cytoplasm]. succinate transport via proton symport, no gene assigned.
- Phosphoenolpyruvate [cytoplasm] + Sucrose [extracellular] -> Pyruvate [cytoplasm] + Sucrose 6-phosphate [cytoplasm]. sucrose transport via PEP:Pyr PTS (EC 2.7.1.69), encoded by (525361.3.peg.1542 and 525361.3.peg.760) or (525361.3.peg.2349 and 525361.3.peg.760).
- ATP [cytoplasm] + H2O [cytoplasm] + sulfoacetate [extracellular] -> ADP [cytoplasm] + H+ [cytoplasm] + phosphate [cytoplasm] + sulfoacetate [cytoplasm]. sulfoacetate transport via ABC system, encoded by 525361.3.peg.2574 and 525361.3.peg.2575.
- S-4-Hydroxywarfarin Glucuronate [extracellular] + H+ [extracellular] -> S-4-Hydroxywarfarin Glucuronate [cytoplasm] + H+ [cytoplasm]. Glucuronate transport in via proton symport S-4-Hydroxywarfarin Glucuronate, no gene assigned.
- S-4-Hydroxywarfarin [cytoplasm] -> S-4-Hydroxywarfarin [extracellular]. beta-glucuronidase reaction product export S-4-Hydroxywarfarin, no gene assigned.
- S-6-Hydroxywarfarin Glucuronate [extracellular] + H+ [extracellular] -> S-6-Hydroxywarfarin Glucuronate [cytoplasm] + H+ [cytoplasm]. Glucuronate transport in via proton symport S-6-Hydroxywarfarin Glucuronate, no gene assigned.
- S-6-Hydroxywarfarin [cytoplasm] -> S-6-Hydroxywarfarin [extracellular]. beta-glucuronidase reaction product export S-6-Hydroxywarfarin, no gene assigned.
- ATP [cytoplasm] + H2O [cytoplasm] + D-tagatose [extracellular] -> ADP [cytoplasm] + H+ [cytoplasm] + phosphate [cytoplasm] + D-tagatose [cytoplasm]. D-Tagatose transport via ABC system, no gene assigned.
- H+ [extracellular] + N-(2-Methyl-3-Chlorophenyl)-Anthranilic Acid [extracellular] -> H+ [cytoplasm] + N-(2-Methyl-3-Chlorophenyl)-Anthranilic Acid [cytoplasm]. Glucuronate transport in via proton symport N-(2-Methyl-3-Chlorophenyl)-Anthranilic Acid, no gene assigned.
- ATP [cytoplasm] + H2O [cytoplasm] + Taurine [extracellular] -> ADP [cytoplasm] + H+ [cytoplasm] + phosphate [cytoplasm] + Taurine [cytoplasm]. taurine transport via ABC system (EC 3.6.3.36), encoded by 525361.3.peg.2574 and 525361.3.peg.2575 and 525361.3.peg.2578.
- H+ [extracellular] + Troglitazone Glucuronide [extracellular] -> H+ [cytoplasm] + Troglitazone Glucuronide [cytoplasm]. Glucuronate transport in via proton symport Troglitazone Glucuronide, no gene assigned.
- Troglitazone [cytoplasm] -> Troglitazone [extracellular]. beta-glucuronidase reaction product export Troglitazone, no gene assigned.
- 5,6,7,8-Tetrahydrofolate [cytoplasm] -> 5,6,7,8-Tetrahydrofolate [extracellular]. Tetrahydrofolate secretion, no gene assigned.
- ATP [cytoplasm] + H2O [cytoplasm] + Thiamin [extracellular] -> ADP [cytoplasm] + H+ [cytoplasm] + phosphate [cytoplasm] + Thiamin [cytoplasm]. thiamine transport via ABC system, encoded by 525361.3.759.peg.
- H+ [cytoplasm] + Thiamin [extracellular] <-> H+ [extracellular] + Thiamin [cytoplasm]. Thiamine Transport in via Proton Antiport, encoded by 525361.3.peg.2359.
- H+ [extracellular] + L-threonine [extracellular] <-> H+ [cytoplasm] + L-threonine [cytoplasm]. L-threonine reversible transport via proton symport, no gene assigned.
- thiomethyl-sulphoxide-conjugate-acetaminophen [cytoplasm] -> thiomethyl-sulphoxide-conjugate-acetaminophen [extracellular]. beta-glucuronidase reaction product export thiomethyl-sulphoxide-conjugate-acetaminophen, no gene assigned.
- Tolfenamic Acid 1A [cytoplasm] -> Tolfenamic Acid 1A [extracellular]. beta-glucuronidase reaction product export Tolfenamic Acid 1A, no gene assigned.
- Tolfenamic Acid 1B [cytoplasm] -> Tolfenamic Acid 1B [extracellular]. beta-glucuronidase reaction product export Tolfenamic Acid 1B, no gene assigned.
- Tolfenamic Acid 1X [cytoplasm] -> Tolfenamic Acid 1X [extracellular]. beta-glucuronidase reaction product export Tolfenamic Acid 1X, no gene assigned.
- Tolfenamic Acid 2A [cytoplasm] -> Tolfenamic Acid 2A [extracellular]. beta-glucuronidase reaction product export Tolfenamic Acid 2A, no gene assigned.
- Tolfenamic Acid 2 [cytoplasm] -> Tolfenamic Acid 2 [extracellular]. beta-glucuronidase reaction product export Tolfenamic Acid 2, no gene assigned.
- Tolfenamic Acid 3 [cytoplasm] -> Tolfenamic Acid 3 [extracellular]. beta-glucuronidase reaction product export Tolfenamic Acid 3, no gene assigned.
- Tolfenamic Acid 4 [cytoplasm] -> Tolfenamic Acid 4 [extracellular]. beta-glucuronidase reaction product export Tolfenamic Acid 4, no gene assigned.
- H+ [extracellular] + N-(2-Hydroxymethyl-3-Chlorophenyl)-Anthranilic Acid [extracellular] -> H+ [cytoplasm] + N-(2-Hydroxymethyl-3-Chlorophenyl)-Anthranilic Acid [cytoplasm]. Glucuronate transport in via proton symport N-(2-Hydroxymethyl-3-Chlorophenyl)-Anthranilic Acid, no gene assigned.
- H+ [extracellular] + N-(2-Hydroxymethyl-3-Chloro-4-Hydroxyphenyl)-Anthranilic Acid [extracellular] -> H+ [cytoplasm] + N-(2-Hydroxymethyl-3-Chloro-4-Hydroxyphenyl)-Anthranilic Acid [cytoplasm]. Glucuronate transport in via proton symport N-(2-Hydroxymethyl-3-Chloro-4-Hydroxyphenyl)-Anthranilic Acid, no gene assigned.
- H+ [extracellular] + N-(2-Formyl-3-Chlorophenyl) Anthranilic Acid [extracellular] -> H+ [cytoplasm] + N-(2-Formyl-3-Chlorophenyl) Anthranilic Acid [cytoplasm]. Glucuronate transport in via proton symport N-(2-Formyl-3-Chlorophenyl) Anthranilic Acid, no gene assigned.
- H+ [extracellular] + Tolfenamic Acid M4A [extracellular] -> H+ [cytoplasm] + Tolfenamic Acid M4A [cytoplasm]. Glucuronate transport in via proton symport Tolfenamic Acid M4A, no gene assigned.
- H+ [extracellular] + N-(2-Methyl-3- Chloro-4-Hydroxyphenyl)-Anthranilic Acid [extracellular] -> H+ [cytoplasm] + N-(2-Methyl-3- Chloro-4-Hydroxyphenyl)-Anthranilic Acid [cytoplasm]. Glucuronate transport in via proton symport N-(2-Methyl-3- Chloro-4-Hydroxyphenyl)-Anthranilic Acid, no gene assigned.
- H+ [extracellular] + Tolfenamic Acid M5A [extracellular] -> H+ [cytoplasm] + Tolfenamic Acid M5A [cytoplasm]. Glucuronate transport in via proton symport Tolfenamic Acid M5A, no gene assigned.
- H+ [extracellular] + Tolfenamic Acid M5B [extracellular] -> H+ [cytoplasm] + Tolfenamic Acid M5B [cytoplasm]. Glucuronate transport in via proton symport Tolfenamic Acid M5B, no gene assigned.
- H+ [extracellular] + N-(2-Carboxy-3-Chlorophenyl)-Anthranilic Acid [extracellular] -> H+ [cytoplasm] + N-(2-Carboxy-3-Chlorophenyl)-Anthranilic Acid [cytoplasm]. Glucuronate transport in via proton symport N-(2-Carboxy-3-Chlorophenyl)-Anthranilic Acid, no gene assigned.
- H+ [extracellular] + N-(2-Methyl-3-Chloro-4-Metoxyphenyl)-Anthranilic Acid [extracellular] -> H+ [cytoplasm] + N-(2-Methyl-3-Chloro-4-Metoxyphenyl)-Anthranilic Acid [cytoplasm]. Glucuronate transport in via proton symport N-(2-Methyl-3-Chloro-4-Metoxyphenyl)-Anthranilic Acid, no gene assigned.
- Tolfenamic Acid [cytoplasm] -> Tolfenamic Acid [extracellular]. beta-glucuronidase reaction product export Tolfenamic Acid, no gene assigned.
- H+ [extracellular] + Telmisartan Glucuronide [extracellular] -> H+ [cytoplasm] + Telmisartan Glucuronide [cytoplasm]. Glucuronate transport in via proton symport Telmisartan Glucuronide, no gene assigned.
- Telmisartan [cytoplasm] -> Telmisartan [extracellular]. beta-glucuronidase reaction product export Telmisartan, no gene assigned.
- thiomethyl-conjugate-acetaminophen [cytoplasm] -> thiomethyl-conjugate-acetaminophen [extracellular]. beta-glucuronidase reaction product export thiomethyl-conjugate-acetaminophen, no gene assigned.
- H+ [extracellular] + Tolcapone N-Acetyl Amino Glucuronide [extracellular] -> H+ [cytoplasm] + Tolcapone N-Acetyl Amino Glucuronide [cytoplasm]. Glucuronate transport in via proton symport Tolcapone N-Acetyl Amino Glucuronide, no gene assigned.
- Tolcapone N-Acetyl Amino Metabolite [cytoplasm] -> Tolcapone N-Acetyl Amino Metabolite [extracellular]. beta-glucuronidase reaction product export Tolcapone N-Acetyl Amino Metabolite, no gene assigned.
- H+ [extracellular] + Tolcapone Amine Glucuronide [extracellular] -> H+ [cytoplasm] + Tolcapone Amine Glucuronide [cytoplasm]. Glucuronate transport in via proton symport Tolcapone Amine Glucuronide, no gene assigned.
- Tolcapone Amine Derivative [cytoplasm] -> Tolcapone Amine Derivative [extracellular]. beta-glucuronidase reaction product export Tolcapone Amine Derivative, no gene assigned.
- H+ [extracellular] + Tolcapone 3-Beta-D-Glucuronide [extracellular] -> H+ [cytoplasm] + Tolcapone 3-Beta-D-Glucuronide [cytoplasm]. Glucuronate transport in via proton symport Tolcapone 3-Beta-D-Glucuronide, no gene assigned.
- Tolcapone [cytoplasm] -> Tolcapone [extracellular]. beta-glucuronidase reaction product export Tolcapone, no gene assigned.
- Tempol Hydroxylamine [cytoplasm] -> Tempol Hydroxylamine [extracellular]. beta-glucuronidase reaction product export Tempol Hydroxylamine, no gene assigned.
- H+ [extracellular] + Tempol 1-O-Glucuronide And 4-O-Glucoside [extracellular] -> H+ [cytoplasm] + Tempol 1-O-Glucuronide And 4-O-Glucoside [cytoplasm]. Glucuronate transport in via proton symport Tempol 1-O-Glucuronide And 4-O-Glucoside, no gene assigned.
- H+ [extracellular] + Tempol 4-O-Glucuronide [extracellular] -> H+ [cytoplasm] + Tempol 4-O-Glucuronide [cytoplasm]. Glucuronate transport in via proton symport Tempol 4-O-Glucuronide, no gene assigned.
- Tempol 4-O-Glucoside [cytoplasm] -> Tempol 4-O-Glucoside [extracellular]. beta-glucuronidase reaction product export Tempol 4-O-Glucoside, no gene assigned.
- Phosphoenolpyruvate [cytoplasm] + Trehalose [extracellular] -> Pyruvate [cytoplasm] + alpha,alpha-Trehalose 6-phosphate [cytoplasm]. trehalose transport via PEP:Pyr PTS (EC 2.7.1.69), encoded by 525361.3.peg.2128 and 525361.3.peg.760.
- H+ [extracellular] + L-tryptophan [extracellular] <-> H+ [cytoplasm] + L-tryptophan [cytoplasm]. L-tryptophan reversible transport via proton symport, no gene assigned.
- H+ [extracellular] + thiomethyl-sulphoxide-acetaminophen-glucuronide [extracellular] -> H+ [cytoplasm] + thiomethyl-sulphoxide-acetaminophen-glucuronide [cytoplasm]. Glucuronate transport in via proton symport thiomethyl-sulphoxide-acetaminophen-glucuronide, no gene assigned.
- H+ [extracellular] + Tyramine [extracellular] <-> H+ [cytoplasm] + Tyramine [cytoplasm]. Tyramine transport in via proton symport reversible, no gene assigned.
- H+ [extracellular] + L-tyrosine [extracellular] <-> H+ [cytoplasm] + L-tyrosine [cytoplasm]. L-tyrosine reversible transport via proton symport, no gene assigned.
- H+ [extracellular] + uracil [extracellular] -> H+ [cytoplasm] + uracil [cytoplasm]. uracil transport in via proton symport, encoded by 525361.3.peg.2359 or 525361.3.peg.410.
- ATP [cytoplasm] + H2O [cytoplasm] + L-valine [extracellular] -> ADP [cytoplasm] + H+ [cytoplasm] + phosphate [cytoplasm] + L-valine [cytoplasm]. L-valine transport via ABC system, encoded by 525361.3.1756_22.peg or 525361.3.1757_23.peg or 525361.3.1758_26.peg or 525361.3.1759_25.peg or 525361.3.1760_24.peg.
- H+ [extracellular] + L-valine [extracellular] <-> H+ [cytoplasm] + L-valine [cytoplasm]. L-valine reversible transport via proton symport, encoded by 525361.3.peg.1006 or 525361.3.peg.2104.
- Sodium [extracellular] + L-valine [extracellular] -> Sodium [cytoplasm] + L-valine [cytoplasm]. L-Valine Transport in via Sodium Symport, encoded by 525361.3.1006_27.peg or 525361.3.2104_27.peg.
- H+ [extracellular] + Xanthine [extracellular] -> H+ [cytoplasm] + Xanthine [cytoplasm]. xanthine transport in via proton symport, encoded by 525361.3.84.peg.
- aldehydo-D-xylose [extracellular] <-> aldehydo-D-xylose [cytoplasm]. D-Xylose Reversible Transport, encoded by 525361.3.peg.2092.
- Chloride [extracellular] <-> Chloride [cytoplasm]. Major Facilitator(MFS) TCDB:2.A.1.14.6, no gene assigned.
- 7-Aminoclonazepam [extracellular] <-> 7-Aminoclonazepam [cytoplasm]. 7-Aminoclonazepam transport, reversible, hypothetical reaction, no gene assigned.
- 7-Amino Nitrozepam [extracellular] <-> 7-Amino Nitrozepam [cytoplasm]. 7-Amino Nitrozepam transport, reversible, hypothetical reaction, no gene assigned.
- Clonazepam [extracellular] <-> Clonazepam [cytoplasm]. Clonazepam transport, reversible, hypothetical reaction, no gene assigned.
- Nitrosochloramphenicol [extracellular] <-> Nitrosochloramphenicol [cytoplasm]. Nitrosochloramphenicol transport, reversible, hypothetical reaction, no gene assigned.
- Nitrazepam, Benzalin, Neozepam [extracellular] <-> Nitrazepam, Benzalin, Neozepam [cytoplasm]. Nitrazepam transport, reversible, hypothetical reaction, no gene assigned.
- Chloramphenicol [cytoplasm] -> Chloramphenicol [extracellular]. beta-glucuronidase reaction product export Chloramphenicol, no gene assigned.
- Chloramphenicol [extracellular] <-> Chloramphenicol [cytoplasm]. Chloramphenicol transport, reversible, hypothetical reaction, no gene assigned.
- ATP [cytoplasm] + Cu2+ [extracellular] + H2O [cytoplasm] -> ADP [cytoplasm] + Cu2+ [cytoplasm] + H+ [cytoplasm] + phosphate [cytoplasm]. Copper transport via ABC system (EC 3.6.3.4), encoded by 525361.3.peg.1054 or 525361.3.peg.1533 or 525361.3.peg.1593 or 525361.3.peg.746.
- ATP [cytoplasm] + Cu2+ [cytoplasm] + H2O [cytoplasm] -> ADP [cytoplasm] + Cu2+ [extracellular] + H+ [cytoplasm] + phosphate [cytoplasm]. Copper export via ATPase (EC 3.6.3, 3.6.3.4), encoded by 525361.3.peg.1054 or 525361.3.peg.1533 or 525361.3.peg.1593 or 525361.3.peg.746.
- L-histidine [cytoplasm] <-> L-histidine [extracellular]. Transport of L-Histidine by Y+ Transporter, encoded by 525361.3.2140_16.peg.
- H+ [extracellular] + L-histidine [extracellular] -> H+ [cytoplasm] + L-histidine [cytoplasm]. L histidine transport in via proton symport, no gene assigned.
- H+ [extracellular] + Hesperetin 3-O-Glucuronide (Aglycone Of Hesperidin) [extracellular] -> H+ [cytoplasm] + Hesperetin 3-O-Glucuronide (Aglycone Of Hesperidin) [cytoplasm]. Glucuronate transport in via proton symport Hesperetin 3-O-Glucuronide (Aglycone Of Hesperidin), no gene assigned.
- Hesperetin 3-O-Glucuronide (Aglycone Of Hesperidin) [cytoplasm] -> Hesperetin 3-O-Glucuronide (Aglycone Of Hesperidin) [extracellular]. beta-glucuronidase reaction product export Hesperetin 3-O-Glucuronide (Aglycone Of Hesperidin), no gene assigned.
- H+ [extracellular] + Hesperetin 7-O-Glucuronide (Aglycone Of Hesperidin) [extracellular] -> H+ [cytoplasm] + Hesperetin 7-O-Glucuronide (Aglycone Of Hesperidin) [cytoplasm]. Glucuronate transport in via proton symport Hesperetin 7-O-Glucuronide (Aglycone Of Hesperidin), no gene assigned.
- Hesperetin 7-O-Glucuronide (Aglycone Of Hesperidin) [cytoplasm] -> Hesperetin 7-O-Glucuronide (Aglycone Of Hesperidin) [extracellular]. beta-glucuronidase reaction product export Hesperetin 7-O-Glucuronide (Aglycone Of Hesperidin), no gene assigned.
- ATP [cytoplasm] + H2O [cytoplasm] + magnesium [extracellular] -> ADP [cytoplasm] + H+ [cytoplasm] + magnesium [cytoplasm] + phosphate [cytoplasm]. magnesium transport via ABC system (EC 3.6.3.2), no gene assigned.
- magnesium [cytoplasm] <-> magnesium [extracellular]. magnesium transport in/out via permease (no H+), encoded by 525361.3.peg.1834 or 525361.3.peg.837.
- ATP [cytoplasm] + H2O [cytoplasm] + D-ribose [cytoplasm] -> ADP [cytoplasm] + H+ [cytoplasm] + phosphate [cytoplasm] + D-ribose [extracellular]. D-ribose transport out via ABC system, encoded by 525361.3.peg.1822 and 525361.3.peg.1823 and 525361.3.peg.1824 and 525361.3.peg.1825.
- ATP [cytoplasm] + H2O [cytoplasm] + D-ribose [extracellular] -> ADP [cytoplasm] + H+ [cytoplasm] + phosphate [cytoplasm] + D-ribose [cytoplasm]. D-ribose transport via ABC system (EC 3.6.3.17), encoded by 525361.3.peg.1822 and 525361.3.peg.1823 and 525361.3.peg.1824 and 525361.3.peg.1825.
- H+ [extracellular] + N-(2-Methyl-3-Chloro-5-Hydroxyphenyl)-Anthranilic Acid [extracellular] -> H+ [cytoplasm] + N-(2-Methyl-3-Chloro-5-Hydroxyphenyl)-Anthranilic Acid [cytoplasm]. Glucuronate transport in via proton symport N-(2-Methyl-3-Chloro-5-Hydroxyphenyl)-Anthranilic Acid, no gene assigned.
- N-(2-Methyl-3-Chloro-5-Hydroxyphenyl)-Anthranilic Acid [cytoplasm] -> N-(2-Methyl-3-Chloro-5-Hydroxyphenyl)-Anthranilic Acid [extracellular]. beta-glucuronidase reaction product export N-(2-Methyl-3-Chloro-5-Hydroxyphenyl)-Anthranilic Acid, no gene assigned.